One subsystem of AGORA 1.03 Lysinibacillus sphaericus C3-41, a genome-scale metabolic model of Lysinibacillus sphaericus C3-41: 27 reactions and 26 genes.

- ATP + Cobinamide + H+ ⇌ Adenosyl cobinamide + triphosphate(5-) in the cytosol. Cobinamide adenyltransferase (EC 2.5.1.17), encoded by g.1506.peg.2588.
- adenosyl-cobyric acid + 1-Aminopropan-2-ol ⇌ Adenosyl cobinamide + H2O in the cytosol. adenosylcobinamide amidohydrolase, encoded by g.1506.peg.1145 or g.1506.peg.862.
- Adenosyl cobinamide + ATP → Adenosyl cobinamide phosphate + ADP + H+ in the cytosol. Adenosyl cobinamide kinase (EC 2.7.1.156), encoded by g.1506.peg.1236.
- Adenosyl cobinamide phosphate + GTP + H+ → Adenosine-GDP-cobinamide + Diphosphate in the cytosol. Adenosyl cobinamide phosphate guanyltransferase (EC 2.7.7.62), encoded by 444177.5.peg.2557.
- Adenosine-GDP-cobinamide + N1-(alpha-D-ribosyl)-5,6-dimethylbenzimidazole → Adenosylcobalamin + GMP + H+ in the cytosol. Adenosylcobalamin 5-phosphate synthase (EC 2.7.8.26), encoded by 444177.5.peg.2558.
- Adenosyl cobinamide + GTP → Adenosyl cobinamide phosphate + GDP + H+ in the cytosol. Adenosyl cobinamide kinase (GTP), encoded by g.1506.peg.1236.
- cobalt-precorrin 6 + H+ + NADPH → cobalt-dihydro-precorrin 6 + NADP+ in the cytosol. precorrin-6A reductase (EC 1.3.1.54), encoded by 444177.5.peg.3523.
- 2 S-Adenosyl-L-methionine + cobalt-dihydro-precorrin 6 → 2 S-Adenosyl-L-homocysteine + CO2 + cobalt-precorrin 8 + H+ in the cytosol. precorrin-6Y C5,15-methyltransferase (decarboxylating) (EC 2.1.1.132), encoded by 444177.5.peg.3519 or 444177.5.peg.3520.
- S-Adenosyl-L-methionine + Precorrin 1 ⇌ S-Adenosyl-L-homocysteine + dihydrosirohydrochlorin in the cytosol. S adenosyl L methionine precorrin 1 C methyltransferase, encoded by g.1506.peg.2373 or g.1506.peg.4393 or g.1506.peg.2809.
- S-Adenosyl-L-methionine + Uroporphyrinogen III ⇌ S-Adenosyl-L-homocysteine + H+ + Precorrin 1 in the cytosol. S adenosyl L methionine uroporphyrinogen III C methyltransferase, encoded by g.1506.peg.2373 or g.1506.peg.4393 or g.1506.peg.2809.
- S-Adenosyl-L-methionine + dihydrosirohydrochlorin → S-Adenosyl-L-homocysteine + H+ + Precorrin 3 A in the cytosol. precorrin-2 C20-methyltransferase (EC 2.1.1.130), encoded by g.1506.peg.2922.
- cobalt-precorrin 8 ⇌ Cobyrinate in the cytosol. precorrin-8X methylmutase (EC 5.4.99.60), encoded by 444177.5.peg.3522.
- 2 ATP + Cobyrinate + 2 L-glutamine + H2O → 2 ADP + Cob(II)yrinate a,c diamide + 2 L-glutamate(1-) + H+ + Diphosphate in the cytosol. Cob(II)yrinate a,c-diamide synthase (glutamine-hydrolysing), encoded by 444177.5.peg.3515.
- 2 Cob(II)yrinate a,c diamide + NADH → 2 Cob(I)yrinate a,c diamide + H+ + NAD+ in the cytosol. cob(II)yrinic acid a,c-diamide reductase, encoded by 444177.5.peg.1092 or 444177.5.peg.3510.
- ATP + Cob(I)yrinate a,c diamide + H+ → Adenosyl cobyrinate diamide + triphosphate(5-) in the cytosol. cob(I)yrinic acid a,c-diamide adenosyltransferase (EC 2.5.1.17), encoded by 444177.5.peg.1092 or 444177.5.peg.3510.
- Adenosyl cobyrinate diamide + 4 ATP + 4 L-glutamine + 4 H2O → adenosyl-cobyric acid + 4 ADP + 4 L-glutamate(1-) + 4 H+ + 4 phosphate in the cytosol. adenosylcobyric acid synthase (glutamine-hydrolysing) (EC 6.3.5.10), encoded by 444177.5.peg.3509.
- adenosyl-cobyric acid + 1-Aminopropan-2-ol + ATP → Adenosyl cobinamide + ADP + H+ + phosphate in the cytosol. adenosylcobinamide-phosphate synthase (EC 6.3.1.10), encoded by g.1506.peg.1521.
- adenosyl-cobyric acid + D-1-Aminopropan-2-ol O-phosphate + ATP → Adenosyl cobinamide phosphate + ADP + H+ + phosphate in the cytosol. adenosylcobinamide-phosphate synthase (EC 6.3.1.10), encoded by 444177.5.peg.2554.
- S-Adenosyl-L-methionine + Precorrin 3B → S-Adenosyl-L-homocysteine + 3 H+ + Precorrin 4 in the cytosol. precorrin-3B C17-methyltransferase (EC 2.1.1.131), encoded by g.1506.peg.2870.
- S-Adenosyl-L-methionine + Precorrin 4 → S-Adenosyl-L-homocysteine + H+ + Precorrin 5 in the cytosol. precorrin-4 C11-methyltransferase (EC 2.1.1.133), encoded by g.1506.peg.2998.
- H+ + Precorrin 8 → Hydrogenobyrinate in the cytosol. precorrin-8X methylmutase (EC 5.4.99.61), encoded by g.1506.peg.2453.
- N1-(5-Phospho-alpha-D-ribosyl)-5,6-dimethylbenzimidazole + H2O → phosphate + N1-(alpha-D-ribosyl)-5,6-dimethylbenzimidazole in the cytosol. alpha-ribazole 5-phosphate phosphatase (EC 3.1.3.73), encoded by g.1506.peg.1316.
- Co2+ + sirohydrochlorin → cobalt-precorrin 2 + H+ in the cytosol. sirohydrochlorin cobaltochelatase, irreversible, encoded by g.1506.peg.2324.
- S-Adenosyl-L-methionine + cobalt-precorrin 2 → S-Adenosyl-L-homocysteine + cobalt-precorrin 3 + H+ in the cytosol. precorrin-2 C20-methyltransferase (EC 2.1.1.151), encoded by g.1506.peg.2922.
- S-Adenosyl-L-methionine + cobalt-precorrin 3 → S-Adenosyl-L-homocysteine + cobalt-precorrin 4 in the cytosol. precorrin-3B C17-methyltransferase (EC 2.1.1.131), encoded by g.1506.peg.2870.
- S-Adenosyl-L-methionine + cobalt-precorrin 4 → S-Adenosyl-L-homocysteine + cobalt-precorrin 5 + H+ in the cytosol. precorrin-4 C11-methyltransferase (EC 2.1.1.133), encoded by g.1506.peg.2998.
- H+ + L-Threonine O-3-phosphate → D-1-Aminopropan-2-ol O-phosphate + CO2 in the cytosol. threonine-phosphate decarboxylase, encoded by g.1506.peg.1899.

Subsystem: Vitamin B12 metabolism